One subsystem of KBase model GCF_000973105.1, a genome-scale metabolic model of Zobellia galactanivorans: 13 reactions and 13 genes.
The model file names no subsystems; reactions are grouped by the subsystem or pathway that their identifiers have in BiGG, VMH, KEGG or MetaCyc, so a group may be only a fragment of its pathway.

1. ATP:D-ribulose 5-phosphotransferase, EC 2.7.1.16, 2.7.1.47
   ATP + D-Ribulose <=> ADP + H+ + D-Ribulose5-phosphate  (cytosol)
   Genes: ZOBGAL_RS09430
   KEGG R01526

2. D-xylose aldose-ketose-isomerase, EC 5.3.1.5
   Xylose <=> D-Lyxulose  (cytosol)
   Genes: ZOBGAL_RS00835
   KEGG R01432

3. ATP:D-xylulose 5-phosphotransferase, EC 2.7.1.17
   ATP + D-Lyxulose <=> ADP + H+ + D-Xylulose5-phosphate  (cytosol)
   Genes: ZOBGAL_RS00840
   KEGG R01639

4. L-ribulose-5-phosphate 4-epimerase, EC 5.1.3.4
   L-ribulose-5-phosphate <=> D-Xylulose5-phosphate  (cytosol)
   Genes: ZOBGAL_RS09435
   KEGG R05850

5. D-Galacturonate aldose-ketose-isomerase, EC 5.3.1.12
   D-Galacturonate <=> D-Tagaturonate  (cytosol)
   Genes: ZOBGAL_RS07500
   KEGG R01983

6. D-Altronate:NAD+ 3-oxidoreductase, EC 1.1.1.58
   NAD + D-Altronate <=> NADH + H+ + D-Tagaturonate  (cytosol)
   Genes: ZOBGAL_RS22005
   KEGG R02555

7. 2,5-dioxopentanoate:NADP+ 5-oxidoreductase, EC 1.2.1.26, 1.2.1.3
   H2O + NADP + 2,5-Dioxopentanoate => NADPH + 2-Oxoglutarate + 2 H+  (cytosol)
   Genes: ZOBGAL_RS18880
   KEGG R00264

8. D-Mannonate:NAD+ 5-oxidoreductase, EC 1.1.1.57
   NAD + D-Mannonate <=> NADH + H+ + D-Fructuronate  (cytosol)
   Genes: ZOBGAL_RS22090 and ZOBGAL_RS14745
   KEGG R02454

9. D-glucuronate aldose-ketose-isomerase, EC 5.3.1.12
   Glucuronate <=> D-Fructuronate  (cytosol)
   Genes: ZOBGAL_RS07500
   KEGG R01482

10. L-Arabitol:NADP+ 1-oxidoreductase, EC 1.1.1.21
   NADP + L-Lyxitol <=> NADPH + H+ + L-Arabinose  (cytosol)
   Genes: ZOBGAL_RS08490
   KEGG R01759

11. L-Arabinose aldose-ketose-isomerase, EC 5.3.1.4
   L-Arabinose <=> L-Ribulose  (cytosol)
   Genes: ZOBGAL_RS09445
   KEGG R01761

12. ATP:L-ribulose 5-phosphotransferase, EC 2.7.1.16
   ATP + L-Ribulose <=> ADP + H+ + L-ribulose-5-phosphate  (cytosol)
   Genes: ZOBGAL_RS09430
   KEGG R02439

13. D-mannonate hydro-lyase, EC 4.2.1.8
   D-Mannonate => H2O + 2-keto-3-deoxygluconate  (cytosol)
   Genes: ZOBGAL_RS22095 and ZOBGAL_RS14750
   KEGG R05606

Genes: ZOBGAL_RS00840, ZOBGAL_RS09435, ZOBGAL_RS09430, ZOBGAL_RS09445, ZOBGAL_RS00835, ZOBGAL_RS07500, ZOBGAL_RS22005, ZOBGAL_RS18880, ZOBGAL_RS22090, ZOBGAL_RS14745, ZOBGAL_RS08490, ZOBGAL_RS22095, ZOBGAL_RS14750

Subsystem: Pentose and glucuronate interconversions